Degradation of aromatic compounds - Streptococcus pseudoporcinus
KEGG pathway spsu01220
Organism: Streptococcus pseudoporcinus (Prokaryotes > Bacteria > Bacilli > Streptococcus)
The steps and any description are KEGG's general ones. This genome's genes are matched to them by orthology.
Class: Pathway map

## Reactions
- 2-Hydroxymuconate <=> gamma-Oxalocrotonate (R03966, EC 5.3.2.6). Catalysed by 4-oxalocrotonate tautomerase: xylH (NCTC13786_00188).
- Acetaldehyde => Acetyl-CoA. Acetaldehyde + CoA + NAD+ <=> Acetyl-CoA + NADH + H+ (R00228, EC 1.2.1.10). Catalysed by acetaldehyde dehydrogenase / alcohol dehydrogenase: adhE (NCTC13786_01139).
- 2-Hydroxy-5-methyl-cis,cis-muconate <=> 2-Oxo-5-methyl-cis-muconate (R05389, EC 5.3.2.6). Catalysed by 4-oxalocrotonate tautomerase: xylH.
- 1-Hydroxymethylnaphthalene => 1-Naphthaldehyde. 1-Hydroxymethylnaphthalene + NAD+ <=> 1-Naphthaldehyde + NADH + H+ (R06917, EC 1.1.1.1). Catalysed by acetaldehyde dehydrogenase / alcohol dehydrogenase: adhE; alcohol dehydrogenase, propanol-preferring: adhA (NCTC13786_01083).
- (2-Naphthyl)methanol => 2-Naphthaldehyde. (2-Naphthyl)methanol + NAD+ <=> 2-Naphthaldehyde + NADH + H+ (R06927, EC 1.1.1.1). Catalysed by acetaldehyde dehydrogenase / alcohol dehydrogenase: adhE; alcohol dehydrogenase, propanol-preferring: adhA.
